Cardiolipin Biosynthesis CL(18:4(6Z,9Z,12Z,15Z)/16:1(9Z)/16:1(9Z)/20:2(11Z,14Z)) (SMP0219274)

Organism: Homo sapiens
Category: Metabolite Pathway / Metabolic

Reactions among these elements
1. Dihydroxyacetone phosphate + NADH => Glycerol 3-phosphate + NAD; enzyme: Glycerol-3-phosphate dehydrogenase [NAD(+)], cytoplasmic (GPD1)
2. Stearidonoyl-CoA + Glycerol 3-phosphate => Coenzyme A + LysoPA(18:4(6Z,9Z,12Z,15Z)/0:0); enzyme: Glycerol-3-phosphate acyltransferase (GPAM)

Proteins
Glycerol-3-phosphate dehydrogenase [NAD(+)], cytoplasmic (GPD1, P21695); 1-Acyl-sn-glycerol-3-phosphate acyltransferase epsilon (AGPAT5, Q9NUQ2); Phosphatidate cytidylyltransferase 2 (CDS2, O95674); CDP-diacylglycerol--glycerol-3-phosphate 3-phosphatidyltransferase, mitochondrial (PGS1, Q32NB8); Phosphatidylglycerophosphatase and protein-tyrosine phosphatase 1 (PTPMT1, Q8WUK0); Cardiolipin synthase (CRLS1, Q9UJA2); Glycerol-3-phosphate acyltransferase

Genes in the diagram
GPAM

Metabolites
Coenzyme A; Cytidine monophosphate; Cytidine triphosphate; Dihydroxyacetone phosphate; Glycerol 3-phosphate; Hydrogen Ion; LysoPA(18:4(6Z,9Z,12Z,15Z)/0:0); NAD; NADH; PA(18:4(6Z,9Z,12Z,15Z)/16:1(9Z)); Palmitoleyl-CoA; PG(16:0/16:0); Phosphate; Pyrophosphate; Stearidonoyl-CoA; Water

Summary
Cardiolipin (CL) is an important component of the inner mitochondrial membrane where it constitutes about 20% of the total lipid composition. It is essential for the optimal function of numerous enzymes that are involved in mitochondrial energy metabolism (Wikipedia). Cardiolipin biosynthesis occurs mainly in the mitochondria, but there also exists an alternative synthesis route for CDP-diacylglycerol that takes place in the endoplasmic reticulum. This second route may supplement this pathway. All membrane-localized enzymes are coloured dark green in the image. First, dihydroxyacetone phosphate (or glycerone phosphate) from glycolysis is used by the cytosolic enzyme glycerol-3-phosphate dehydrogenase [NAD(+)] to synthesize sn-glycerol 3-phosphate. Second, the mitochondrial outer membrane enzyme glycerol-3-phosphate acyltransferase esterifies an acyl-group to the sn-1 position of sn-glycerol 3-phosphate to form 1-acyl-sn-glycerol 3-phosphate (lysophosphatidic acid or LPA). Third, the enzyme 1-acyl-sn-glycerol-3-phosphate acyltransferase converts LPA into phosphatidic acid (PA or 1,2-diacyl-sn-glycerol 3-phosphate) by esterifying an acyl-group to the sn-2 position of the glycerol backbone. PA is then transferred to the inner mitochondrial membrane to continue cardiolipin synthesis. Fourth, magnesium-dependent phosphatidate cytidylyltransferase catalyzes the conversion of PA into CDP-diacylglycerol. Fifth, CDP-diacylglycerol--glycerol-3-phosphate 3-phosphatidyltransferase synthesizes phosphatidylglycerophosphate (PGP). Sixth, phosphatidylglycerophosphatase and protein-tyrosine phosphatase dephosphorylates PGP to form phosphatidylglycerol (PG). Last, cardiolipin synthase catalyzes the synthesis of cardiolipin by transferring a phosphatidyl group from a second CDP-diacylglycerol to PG. It requires a divalent metal cation cofactor.

References
PMID 16678169, PMID 21173190, PMID 22409430, PMID 16460752, PMID 24549054, PMID 7772607, PMID 14702039, PMID 17974005